blankName (saracardoso/Metabolic_Models): Carnitine shuttle (peroxisomal)
Organism: Homo sapiens
8 reactions and 7 genes.

reaction | equation | compartment | EC | gene rule | PMID
MAR03027 | L-carnitine [cytosol] + malonyl-carnitin [peroxisome] → L-carnitine [peroxisome] + malonyl-carnitin [cytosol] | several | - | - | 14598172, 18406340, 6361812, 8132483, 1735445, 1988962, 2351134, 2355017, 7892212 Closed in the default model.
MAR03029 | L-carnitine [cytosol] + O-acetylcarnitine [peroxisome] ⇌ L-carnitine [peroxisome] + O-acetylcarnitine [cytosol] | several | - | CRAT | 14598172, 1735445, 18406340, 1988962, 2351134, 2355017, 6361812, 7892212, 8132483
MAR03030 | CoA + O-acetylcarnitine ⇌ acetyl-CoA + L-carnitine | peroxisome | 2.3.1.7 | CRAT | 2351134, 12562770, 14598172, 2351134, 6361812, 8132483
MAR03035 | L-carnitine [cytosol] + O-propanoylcarnitine [peroxisome] ⇌ L-carnitine [peroxisome] + O-propanoylcarnitine [cytosol] | several | - | SLC25A20 or SLC25A29 | -
MAR03037 | CoA + O-propanoylcarnitine ⇌ L-carnitine + propanoyl-CoA | peroxisome | 2.3.1.137 | CRAT | 2351134, 12562770
MAR03028 | CoA + malonyl-carnitin → L-carnitine + malonyl-CoA | peroxisome | 2.3.1.21 | CPT1A or CPT1C or CPT1B | 1735445, 1988962, 2355017, 6361812, 7892212 Closed in the default model.
MAR03033 | L-carnitine [cytosol] + L-octanoylcarnitine [peroxisome] → L-carnitine [peroxisome] + L-octanoylcarnitine [cytosol] | several | - | SLC25A20 or SLC25A29 | 14598172, 18406340, 6361812, 8132483, 1735445, 1988962, 2351134, 2355017, 7892212 Closed in the default model.
MAR03034 | CoA + L-octanoylcarnitine → L-carnitine + octanoyl-CoA | peroxisome | 2.3.1.137 | CROT | 1735445, 1988962, 2355017, 6361812, 7892212 Closed in the default model.

Genes: CPT1A, CPT1C, CPT1B, CRAT, SLC25A20, SLC25A29, CROT